One subsystem of Burkholderia.gladioli_16_model (LanCong07/maize), a genome-scale metabolic model of Burkholderia gladioli: 28 reactions and 5 genes.
The model file names no subsystems; reactions are grouped by the subsystem or pathway that their identifiers have in BiGG, VMH, KEGG or MetaCyc, so a group may be only a fragment of its pathway.

- 6-Hydroxynicotinate [periplasm] + H+ [periplasm] → 6-Hydroxynicotinate [cytosol] + H+ [cytosol]. 6 Hydroxy Nicotinic acid transport via proton symport  periplasm, encoded by bin1_fa_31.
- Aminoimidazole-riboside [periplasm] ⇌ Aminoimidazole-riboside [cytosol]. Aminoimidazole riboside facilitated transport periplasm, no gene assigned. MetaNetX MNXR95648.
- D-Alanyl-D-alanine [periplasm] + ATP [cytosol] + H2O [cytosol] → ADP [cytosol] + D-Alanyl-D-alanine [cytosol] + H+ [cytosol] + Phosphate [cytosol]. D-alanyl-D-alanine (DalaDala) transport via ABC system (periplasm), no gene assigned. MetaNetX MNXR95677.
- Trans-Cinnamate [cytosol] ⇌ Trans-Cinnamate [periplasm]. Cinnamic acid transport  diffusion  periplasm, no gene assigned.
- Chloramphenicol [periplasm] → Chloramphenicol [cytosol]. Chloramphenicol transport via diffusion  periplasm to cytosol, no gene assigned.
- CO2 [periplasm] ⇌ CO2 [cytosol]. CO2 transporter via diffusion (periplasm), spontaneous (no gene). MetaNetX MNXR96810.
- Creatine cytosol [periplasm] + H+ [periplasm] → Creatine cytosol [cytosol] + H+ [cytosol]. Creatine transport via proton symport  reversible  periplasm, no gene assigned.
- L-Fucose [periplasm] + H+ [periplasm] → L-Fucose [cytosol] + H+ [cytosol]. L-fucose transport via proton symport (periplasm), encoded by bin1_fa_4. MetaNetX MNXR99703.
- H2O [periplasm] ⇌ H2O [cytosol]. H2O transport via diffusion (periplasm), spontaneous (no gene). Rhea 29667, 29668; MetaNetX MNXR98641.
- H+ [periplasm] + L-Histidine [periplasm] → H+ [cytosol] + L-Histidine [cytosol]. L-histidine reversible transport via proton symport (periplasm), encoded by bin1_fa_7. Rhea 37047, 37048; MetaNetX MNXR100645.
- H+ [periplasm] + Indole [periplasm] → H+ [cytosol] + Indole [cytosol]. Indole transport via proton symport, irreversible (periplasm), encoded by bin1_fa_40. Rhea 29227, 29228; MetaNetX MNXR100835.
- M-Xylene [periplasm] ⇌ M-Xylene [cytosol]. Passive diffusion, no gene assigned. MetaNetX MNXR101794.
- H+ [periplasm] + Nicotinate [periplasm] → H+ [cytosol] + Nicotinate [cytosol]. Nicotinic acid transport via proton symport  periplasm, encoded by bin1_fa_31. MetaNetX MNXR101858.
- P-methyltoluene [periplasm] → P-methyltoluene [cytosol]. P methyltoluene passive diffusion, no gene assigned. MetaNetX MNXR103388.
- 3 Hydroxy 4Z decenic acid [periplasm] ⇌ 3 Hydroxy 4Z decenic acid [cytosol]. R 3 Hydroxy acid transport diffusion C101   periplasm, no gene assigned.
- (R)-3-Hydroxybutanoate [periplasm] ⇌ (R)-3-Hydroxybutanoate [cytosol]. R 3 Hydroxy acid transport diffusion C40   periplasm, no gene assigned.
- 3 Hydroxyphenylbutanoic acid [periplasm] ⇌ 3 Hydroxyphenylbutanoic acid [cytosol]. R 3 Hydroxyphenyl acid transport diffusion C40   periplasm, no gene assigned.
- H+ [periplasm] + Shikimate [periplasm] → H+ [cytosol] + Shikimate [cytosol]. Shikimate transport in via proton symport (periplasm), encoded by bin1_fa_48. Rhea 28971, 28972; MetaNetX MNXR104393.
- 2 4 6 Trinitrotoluene [periplasm] → 2 4 6 Trinitrotoluene [cytosol]. Trinitrotoluene transport via diffusion  periplasm to cytosol  irreversible, no gene assigned.
- H+ [periplasm] + Toluene [periplasm] → H+ [cytosol] + Toluene [cytosol]. Toluene transport in via proton symport, no gene assigned. MetaNetX MNXR104916.
- H+ [periplasm] + Tetracycline [periplasm] → H+ [cytosol] + Tetracycline [cytosol]. Tetracycline transport, no gene assigned.
- H+ [periplasm] + Vanillin [periplasm] → H+ [cytosol] + Vanillin [cytosol]. Vanillinproton symport transport, no gene assigned. MetaNetX MNXR105211.
- H+ [periplasm] + L-Phenylalanine [periplasm] → H+ [cytosol] + L-Phenylalanine [cytosol]. L-phenylalanine reversible transport via proton symport (periplasm), encoded by bin1_fa_7. Rhea 28923, 28924; MetaNetX MNXR102635.
- L-Phenylalanine [cytosol] → L-Phenylalanine [periplasm]. L-phenylalanine transport out (periplasm), no gene assigned.
- H+ [periplasm] + L-Tryptophan [periplasm] → H+ [cytosol] + L-Tryptophan [cytosol]. L-tryptophan reversible transport via proton symport (periplasm), encoded by bin1_fa_7. Rhea 28879, 28880; MetaNetX MNXR104950.
- L-Tryptophan [cytosol] → L-Tryptophan [periplasm]. L-tryptophan transport out (periplasm), no gene assigned.
- H+ [periplasm] + L-Tyrosine [periplasm] → H+ [cytosol] + L-Tyrosine [cytosol]. L-tyrosine reversible transport via proton symport (periplasm), encoded by bin1_fa_7. Rhea 28875, 28876; MetaNetX MNXR105003.
- L-Tyrosine [cytosol] → L-Tyrosine [periplasm]. L-tyrosine transport out (periplasm), no gene assigned.

Subsystem: Transport, Inner Membrane